Pathway: Carbon fixation pathways in prokaryotes - Cupriavidus sp. DF5525
KEGG pathway cupd00720
Organism: Cupriavidus sp. DF5525 (Prokaryotes > Bacteria > Betaproteobacteria > Cupriavidus)
The steps and any description are KEGG's general ones. This genome's genes are matched to them by orthology.
Only part of this genome's gene assignments is listed here.
Class: Metabolism > Energy metabolism

Carbon fixation is an important pathway for autotrophs living in various environments. Plants and cyanobacteria fix CO2 as organic compounds using solar energy mainly by the reductive pentose phosphate cycle (also called Calvin cycle, Calvin-Benson cycle, or Calvin-Benson-Bassham cycle). There are, at least, five additional carbon fixation pathways known to exist in autotrophic bacteria and archaea, which differ in reducing compounds, energy source, and oxygen sensitivity of enzymes. (i) The reductive citric acid cycle (Arnon-Buchanan cycle) is found in microaerophiles and anaerobes, such as green sulfur bacteria. In one complete turn of this cycle, four molecules of CO2 are fixed by the enzymes that are sensitive to oxygen, resulting in the production of one molecule of oxaloacetate, which is itself an intermediate of the cycle. (ii) The reductive acetyl-CoA pathway (Wood-Ljungdahl pathway) is found in strictly anaerobic bacteria and archaea (Proteobacteria, Planctomycetes, Spirochaetes, and Euryarchaeota), some of which are methane-forming. A bifunctional enzyme, carbon monoxide dehydrogenase/acetyl-CoA synthase, catalyzes the reactions from CO2 to CO and from CO2 to a methyl group, and then to generate acetyl-CoA. (iii) The 3-hydroxypropionate bicycle is found in some green non-sulphur bacteria of the family Chloroflexaceae. In one complete turn of this bicycle, three molecules of bicarbonate are converted into one molecule of pyruvate. In addition, this bicycle provides the secondary benefit of useful intermediates for biosynthesis: acetyl-CoA, glyoxylate, and succinyl-CoA. (iv) The hydroxypropionate-hydroxybutyrate cycle is found in aerobic Crenarchaeota, Acidianus, Metallosphaera, and Sulfolobales. Some of the intermediates and the carboxylation reactions are the same as in the 3-hydroxypropionate bicycle. One complete turn of this cycle generates two molecules of acetyl-CoA, one of which is reutilized in the the cycle and the other is removed for cell material biosynthesis. (v) The dicarboxylate-hydroxybutyrate cycle was named after its intermediates: succinate (a kind of dicarboxylate) and hydroxybutyrate. This cycle has been found only in Ignicoccus hospitals, a strictly anaerobic hyperthermophilic archaea. Recent genome study suggests that this cycle may exist in Desulfurococcales (to which Ignicoccus belongs) and Thermoproteales (a taxon close to the origin of archaea). The first half of the cycle, from acetyl-CoA to succinate-CoA, corresponds to the reductive citric acid cycle and the latter half of the cycle, from succinate-CoA to two molecules of acetyl-CoA, corresponds to the hydroxypropionate-hydroxybutyrate cycle.

## Reactions
  Acetyl-CoA => Malonyl-CoA. ATP + Acetyl-CoA + HCO3- <=> ADP + Orthophosphate + Malonyl-CoA (R00742, EC 6.4.1.2). Catalysed by acetyl-CoA carboxylase, biotin carboxylase subunit: accC (ABNX08_018430); acetyl-CoA carboxylase carboxyl transferase subunit beta: accD (ABNX08_015430).
  (R)-Methylmalonyl-CoA <=> Succinyl-CoA (R00833, EC 5.4.99.2). Catalysed by methylmalonyl-CoA mutase: scpA (ABNX08_032830).
  Phosphoenolpyruvate => Oxaloacetate. Orthophosphate + Oxaloacetate <=> H2O + Phosphoenolpyruvate + CO2 (R00345, EC 4.1.1.31). Catalysed by phosphoenolpyruvate carboxylase: ppc (ABNX08_017210), ppc (ABNX08_036265).
  Pyruvate => Oxaloacetate. ATP + Pyruvate + HCO3- <=> ADP + Orthophosphate + Oxaloacetate (R00344, EC 6.4.1.1). Catalysed by pyruvate carboxylase: ABNX08_028715.
  Succinate => Succinyl-CoA. ATP + Succinate + CoA <=> ADP + Orthophosphate + Succinyl-CoA (R00405, EC 6.2.1.5). Catalysed by succinyl-CoA synthetase alpha subunit: sucD (ABNX08_002695); succinyl-CoA synthetase beta subunit: sucC (ABNX08_002690).
  Isocitrate => cis-Aconitate. Isocitrate <=> cis-Aconitate + H2O (R01900, EC 4.2.1.3). Catalysed by aconitate hydratase 2 / 2-methylisocitrate dehydratase: acnB (ABNX08_022280).
  cis-Aconitate => Citrate. Citrate <=> cis-Aconitate + H2O (R01325, EC 4.2.1.3). Catalysed by aconitate hydratase 2 / 2-methylisocitrate dehydratase: acnB.
  10-Formyltetrahydrofolate => 5,10-Methenyltetrahydrofolate. 5,10-Methenyltetrahydrofolate + H2O <=> 10-Formyltetrahydrofolate + H+ (R01655, EC 3.5.4.9). Catalysed by methylenetetrahydrofolate dehydrogenase (NADP+) / methenyltetrahydrofolate cyclohydrolase: folD (ABNX08_006875).
  5,10-Methenyltetrahydrofolate => 5,10-Methylenetetrahydrofolate. 5,10-Methylenetetrahydrofolate + NADP+ <=> 5,10-Methenyltetrahydrofolate + NADPH (R01220, EC 1.5.1.5). Catalysed by methylenetetrahydrofolate dehydrogenase (NADP+) / methenyltetrahydrofolate cyclohydrolase: folD.
